Cardiolipin Biosynthesis CL(18:2(9Z,12Z)/18:4(6Z,9Z,12Z,15Z)/18:0/22:6(4Z,7Z,10Z,13Z,16Z,19Z)) (SMP0217825)

Organism: Homo sapiens
Category: Metabolic

Description
Cardiolipin (CL) is an important component of the inner mitochondrial membrane where it constitutes about 20% of the total lipid composition. It is essential for the optimal function of numerous enzymes that are involved in mitochondrial energy metabolism (Wikipedia). Cardiolipin biosynthesis occurs mainly in the mitochondria, but there also exists an alternative synthesis route for CDP-diacylglycerol that takes place in the endoplasmic reticulum. This second route may supplement this pathway. All membrane-localized enzymes are coloured dark green in the image. First, dihydroxyacetone phosphate (or glycerone phosphate) from glycolysis is used by the cytosolic enzyme glycerol-3-phosphate dehydrogenase [NAD(+)] to synthesize sn-glycerol 3-phosphate. Second, the mitochondrial outer membrane enzyme glycerol-3-phosphate acyltransferase esterifies an acyl-group to the sn-1 position of sn-glycerol 3-phosphate to form 1-acyl-sn-glycerol 3-phosphate (lysophosphatidic acid or LPA). Third, the enzyme 1-acyl-sn-glycerol-3-phosphate acyltransferase converts LPA into phosphatidic acid (PA or 1,2-diacyl-sn-glycerol 3-phosphate) by esterifying an acyl-group to the sn-2 position of the glycerol backbone. PA is then transferred to the inner mitochondrial membrane to continue cardiolipin synthesis. Fourth, magnesium-dependent phosphatidate cytidylyltransferase catalyzes the conversion of PA into CDP-diacylglycerol. Fifth, CDP-diacylglycerol--glycerol-3-phosphate 3-phosphatidyltransferase synthesizes phosphatidylglycerophosphate (PGP). Sixth, phosphatidylglycerophosphatase and protein-tyrosine phosphatase dephosphorylates PGP to form phosphatidylglycerol (PG). Last, cardiolipin synthase catalyzes the synthesis of cardiolipin by transferring a phosphatidyl group from a second CDP-diacylglycerol to PG. It requires a divalent metal cation cofactor.

References
PMID 16678169, PMID 21173190, PMID 22409430, PMID 16460752, PMID 24549054, PMID 7772607, PMID 14702039, PMID 17974005